Citric acid cycle in Escherichia coli PA15
Subsystem of AGORA2 Escherichia coli PA15, a genome-scale metabolic model of Escherichia coli PA15, version 2.01. It holds 23 reactions and 30 genes.

- Citrate <-> cis-Aconitate + Water in the cytosol. aconitase (half-reaction A, Citrate hydro-lyase) (EC 4.2.1.3), encoded by ECPA15_RS01780 or (ECPA15_RS10990 and ECPA15_RS10990). MetaNetX MNXR443.
- cis-Aconitate + Water <-> Isocitrate in the cytosol. aconitase (half-reaction B, Isocitrate hydro-lyase) (EC 4.2.1.3), encoded by ECPA15_RS01780 or (ECPA15_RS10990 and ECPA15_RS10990). MetaNetX MNXR30609.
- Isocitrate + Nicotinamide adenine dinucleotide -> 2-Oxoglutarate + Carbon dioxide + Nicotinamide adenine dinucleotide - reduced in the cytosol. isocitrate dehydrogenase NAD irreversible, no gene assigned.
- 2-Oxoglutarate + proton + Thiamine diphosphate -> 3-Carboxy-1-hydroxypropyl-ThPP + Carbon dioxide in the cytosol. 2-oxoglutarate dehydrogenase (EC 1.2.4.2), encoded by 1005496.3.323_13.peg or 1005496.3.974_11.peg or 1005496.3.975_12.peg. MetaNetX MNXR70375.
- 3-Carboxy-1-hydroxypropyl-ThPP + lipoamide <-> S-Succinyldihydrolipoamide + Thiamine diphosphate in the cytosol. 3-Carboxy-1-hydroxypropyl-ThPP:lipoamide (EC 1.2.4.2), encoded by 1005496.3.323_13.peg or 1005496.3.974_11.peg or 1005496.3.975_12.peg. MetaNetX MNXR79613.
- Isocitrate + Nicotinamide adenine dinucleotide phosphate -> 2-Oxoglutarate + Carbon dioxide + Nicotinamide adenine dinucleotide phosphate - reduced in the cytosol. Isocitrate Dehydrogenase (NADP) (EC 1.1.1.42), encoded by 1005496.3.1725_7.peg.
- Isocitrate -> glyoxylate + Succinate in the cytosol. Isocitrate lyase (EC 4.1.3.1), encoded by 1005496.3.5079_41.peg. MetaNetX MNXR31733.
- Flavin adenine dinucleotide oxidized + Succinate -> Flavin adenine dinucleotide reduced + Fumarate in the cytosol. succinate dehydrogenase, no gene assigned.
- Fumarate + Menaquinol 8 -> Menaquinone 8 + Succinate in the cytosol. fumarate reductase (EC 1.3.99.1), encoded by 1005496.3.5238_24.peg. MetaNetX MNXR26704.
- Menaquinone 8 + Succinate -> Fumarate + Menaquinol 8 in the cytosol. succinate dehydrogenase (irreversible) (menaquinone8), encoded by 1005496.3.969_29.peg or 1005496.3.970_33.peg.
- 2-Demethylmenaquinol 8 + Fumarate -> 2-Demethylmenaquinone 8 + Succinate in the cytosol. fumarate reductase (EC 1.3.99.1), encoded by 1005496.3.5238_24.peg. MetaNetX MNXR69006.
- Ubiquinone-8 + Succinate -> Fumarate + Ubiquinol-8 in the cytosol. succinate dehydrogenase (irreversible) (EC 1.3.5.2), encoded by 1005496.3.969_29.peg or 1005496.3.970_33.peg. MetaNetX MNXR69008.
- Fumarate + Ubiquinol-8 -> Ubiquinone-8 + Succinate in the cytosol. fumarate reductase (EC 1.3.99.1), no gene assigned.
- ATP + Coenzyme A + Succinate <-> ADP + hydrogenphosphate + Succinyl-CoA in the cytosol. succinyl-CoA synthetase (ADP-forming) (EC 6.2.1.5), encoded by 1005496.3.976_21.peg or 1005496.3.977_20.peg. MetaNetX MNXR4958.
- dihydrolipoamide + Succinyl-CoA -> S-Succinyldihydrolipoamide + Coenzyme A in the cytosol. succinyl-CoA:enzyme N6-(dihydrolipoyl)lysine S-succinyltransferase, irreversible, encoded by 1005496.3.323_13.peg or 1005496.3.974_11.peg or 1005496.3.975_12.peg.
- Fumarate + Water <-> L-malate in the cytosol. Fumarase (EC 4.2.1.2), encoded by 1005496.3.2315_36.peg or 1005496.3.2316_34.peg or 1005496.3.5206_35.peg or 1005496.3.5224_36.peg or 1005496.3.981_37.peg. Rhea 12463; KEGG R01082; MetaNetX MNXR99705.
- Flavin adenine dinucleotide oxidized + L-malate -> Flavin adenine dinucleotide reduced + Oxaloacetate in the cytosol. (S)-Malate:FAD oxidoreductase, irreversible, encoded by ECPA15_RS17450.
- L-malate + Nicotinamide adenine dinucleotide <-> proton + Nicotinamide adenine dinucleotide - reduced + Oxaloacetate in the cytosol. Malate Dehydrogenase (EC 1.1.1.299, 1.1.1.37), encoded by 1005496.3.4222_38.peg. Rhea 21435; KEGG R00342; MetaNetX MNXR101439.
- Citrate + Coenzyme A + proton <-> Acetyl-CoA + Water + Oxaloacetate in the cytosol. Oxaloacetate synthase, reversible (EC 2.3.3.1, 2.3.3.3, 4.1.3.7), encoded by 1005496.3.967.peg. MetaNetX MNXR1298.
- ATP + Oxaloacetate -> ADP + Carbon dioxide + Phosphoenolpyruvate in the cytosol. phosphoenolpyruvate carboxykinase (EC 4.1.1.49), no gene assigned.
- L-malate + Nicotinamide adenine dinucleotide -> Carbon dioxide + Nicotinamide adenine dinucleotide - reduced + Pyruvate in the cytosol. malic enzyme (NAD) (EC 1.1.1.38), encoded by ECPA15_RS12015. MetaNetX MNXR3470.
- Citrate -> Acetate + Oxaloacetate in the cytosol. Citrate Lyase (EC 4.1.3.6), encoded by ECPA15_RS04605 or ECPA15_RS04600 or ECPA15_RS04610. Rhea 10763; KEGG R00362; MetaNetX MNXR96731.
- Flavin adenine dinucleotide reduced + Ubiquinone-8 <-> Flavin adenine dinucleotide oxidized + Ubiquinol-8 in the cytosol. succinate dehyrdogenase (EC 1.3.99.1), encoded by ((ECPA15_RS28315 or ECPA15_RS05130) and (ECPA15_RS28320 or ECPA15_RS05125)) or ECPA15_RS05115 or ECPA15_RS05120. MetaNetX MNXR84240.